GFM_TBhypometabat3219_SEED_model (celawson87/reverseEcology): Histidine metabolism
Organism: an organism or community that the file does not name
4 reactions and 5 genes.
The model file names no subsystems; reactions are grouped by the subsystem or pathway that their identifiers have in BiGG, VMH, KEGG or MetaCyc, so a group may be only a fragment of its pathway.

1. Imidazole acetaldehyde:NAD+ oxidoreductase (rxn02853_c0), EC 1.2.1.3
   Imidazole acetaldehyde + H2O + NAD → 2 H+ + NADH + 4-Imidazoleacetate  (cytosol_0)
   Genes: kb|g.234901.CDS.13 or kb|g.234901.CDS.14

2. 4-imidazolone-5-propanoate amidohydrolase (rxn01642_c0), EC 3.5.2.7
   H2O + 4-Imidazolone-5-propanoate → N-Formimino-L-glutamate  (cytosol_0)
   Genes: kb|g.234901.CDS.1060

3. 4,5-Dihydro-4-oxo-5-imidazolepropanoate hydro-lyase (rxn02085_c0), EC 4.2.1.49
   4-Imidazolone-5-propanoate ⇌ H2O + Urocanate  (cytosol_0)
   Genes: kb|g.234901.CDS.1061

4. L-Histidine ammonia-lyase (rxn00867_c0), EC 4.3.1.3
   L-Histidine → NH3 + Urocanate  (cytosol_0)
   Genes: kb|g.234901.CDS.1062

Genes: kb|g.234901.CDS.13, kb|g.234901.CDS.14, kb|g.234901.CDS.1060, kb|g.234901.CDS.1061, kb|g.234901.CDS.1062